One subsystem of 2702.502 (emmamglass/bacterialvaginosis_interactions), a genome-scale metabolic model of Gardnerella vaginalis: 4 reactions and 3 genes.
The model file names no subsystems; reactions are grouped by the subsystem or pathway that their identifiers have in BiGG, VMH, KEGG or MetaCyc, so a group may be only a fragment of its pathway.
Identifiers like sbr:SY1_23010 are KEGG genes, often of other species, which seem to stand in for this genome's matching genes.

1. FAD nucleotidohydrolase, EC 3.6.1.18, 3.6.1.9
   FAD + H2O → FMN + AMP + 2 H+  (cytosol)

2. ATP:riboflavin 5'-phosphotransferase, EC 2.7.1.26
   Riboflavin + ATP ⇌ FMN + ADP  (cytosol)
   Genes: sbr:SY1_23010 or pra:PALO_10240 or gva:HMPREF0424_0288

3. ATP:FMN adenylyltransferase, EC 2.7.7.2
   ATP + FMN → FAD + PPi  (cytosol)
   Genes: sbr:SY1_23010 or gva:HMPREF0424_0288

4. Fmn Hydrolase, EC 3.1.3.-, 3.1.3.102, 3.1.3.2
   H2O + FMN → Phosphate + H+ + Riboflavin  (cytosol)
   Genes: pra:PALO_10240

Subsystem: Riboflavin metabolism